One subsystem of AGORA2 Escherichia coli NCCP15657, a genome-scale metabolic model of Escherichia coli NCCP15657, version 2.01: 6 reactions and 7 genes.

1. 4 hydroxybenzoate carboxy lyase phenol forming
   4-hydroxybenzoate + H+ <-> CO2 + Phenol  (cytosol)
   Genes: WAK_RS0101945

2. 4-Nitrophenyl phosphate phosphohydrolase, EC 3.1.3.1, 3.1.3.2, 3.1.3.41
   4-nitrophenyl phosphate(2-) + H2O -> H+ + phosphate + 4-Hydroxynitrobenzene, p-Nitrophenol  (cytosol)
   Genes: (WAK_RS0118505 or WP_001351506.1) or WP_000114267.1

3. ATP:anthranilate N-adenylyltransferase
   anthranilate + ATP <-> N-Adenylylanthranilate + Diphosphate  (cytosol)
   Genes: WAK_RS0103165

4. 4-aminobenzoate,NADPH:oxygen oxidoreductase (1-hydroxylating, decarboxylating)
   4-Aminobenzoate + 2 H+ + NADPH + O2 -> 4-Aminophenol + CO2 + H2O + NADP+  (cytosol)
   Genes: WAK_RS0100675

5. 4-aminobenzoate,NADH:oxygen oxidoreductase (1-hydroxylating, decarboxylating)
   4-Aminobenzoate + 2 H+ + NADH + O2 -> 4-Aminophenol + CO2 + H2O + NAD+  (cytosol)
   Genes: WAK_RS0100675

6. Acylamide aminohydrolase, EC 3.5.1.4
   Benzamide + H2O -> benzoate + Ammonium  (cytosol)
   Genes: WAK_RS0117895

Genes: WAK_RS0101945, WAK_RS0118505, WP_001351506.1, WP_000114267.1, WAK_RS0103165, WAK_RS0100675, WAK_RS0117895

Subsystem: Aminobenzoate degradation